Microbial metabolism in diverse environments - Amycolatopsis sp. CA-230715 (part 1 of 2)
KEGG pathway amyz01120
Organism: Amycolatopsis sp. CA-230715 (Prokaryotes > Bacteria > Actinomycetota > Amycolatopsis)
Derived from the reference map by orthology, which does not show that the pathway is active here.
Only part of this genome's gene assignments is listed here.
Class: Pathway map

Ectoine biosynthesis, aspartate => ectoine (module M00033, complete in this genome):
1. L-Aspartate <=> 4-Phospho-L-aspartate. ATP + L-Aspartate <=> ADP + 4-Phospho-L-aspartate (R00480, EC 2.7.2.4). Catalysed by aspartate kinase: ask (HUW46_04761), lysC (HUW46_07422).
2. 4-Phospho-L-aspartate <=> L-Aspartate 4-semialdehyde. L-Aspartate 4-semialdehyde + Orthophosphate + NADP+ <=> 4-Phospho-L-aspartate + NADPH + H+ (R02291, EC 1.2.1.11). Catalysed by aspartate-semialdehyde dehydrogenase: asd (HUW46_04762).
3. L-Aspartate 4-semialdehyde <=> L-2,4-Diaminobutanoate. L-Glutamate + L-Aspartate 4-semialdehyde <=> 2-Oxoglutarate + L-2,4-Diaminobutanoate (R06977, EC 2.6.1.76). Catalysed by diaminobutyrate-2-oxoglutarate transaminase: ectB (HUW46_04998), dat_2 (HUW46_07421).
4. L-2,4-Diaminobutanoate <=> N(gamma)-Acetyldiaminobutyrate. L-2,4-Diaminobutanoate + Acetyl-CoA <=> N(gamma)-Acetyldiaminobutyrate + CoA (R06978, EC 2.3.1.178). Catalysed by L-2,4-diaminobutyric acid acetyltransferase: ectA (HUW46_04997).
5. N(gamma)-Acetyldiaminobutyrate <=> Ectoine. N(gamma)-Acetyldiaminobutyrate <=> H2O + Ectoine (R06979, EC 4.2.1.108). Catalysed by L-ectoine synthase: ectC_1 (HUW46_04999), ectC_2 (HUW46_07490).

Pentose phosphate pathway, non-oxidative phase, fructose-6P => ribose-5P (module M00007, complete in this genome):
1. D-Fructose 6-phosphate + D-Glyceraldehyde 3-phosphate <=> D-Erythrose 4-phosphate + D-Xylulose 5-phosphate (R01067, EC 2.2.1.1). Catalysed by transketolase: fas2 (HUW46_01491), tkt (HUW46_07850).
2. D-Erythrose 4-phosphate + D-Fructose 6-phosphate <=> Sedoheptulose 7-phosphate + D-Glyceraldehyde 3-phosphate. Sedoheptulose 7-phosphate + D-Glyceraldehyde 3-phosphate <=> D-Erythrose 4-phosphate + D-Fructose 6-phosphate (R08575, EC 2.2.1.2). Catalysed by transaldolase: tal_1 (HUW46_07849).
3. Sedoheptulose 7-phosphate + D-Glyceraldehyde 3-phosphate <=> D-Ribose 5-phosphate + D-Xylulose 5-phosphate (R01641, EC 2.2.1.1). Catalysed by transketolase: fas2, tkt.
4. D-Xylulose 5-phosphate <=> D-Ribulose 5-phosphate. D-Ribulose 5-phosphate <=> D-Xylulose 5-phosphate (R01529, EC 5.1.3.1). Catalysed by ribulose-phosphate 3-epimerase: rpe (HUW46_07800).
5. D-Ribulose 5-phosphate <=> D-Ribose 5-phosphate. D-Ribose 5-phosphate <=> D-Ribulose 5-phosphate (R01056, EC 5.3.1.6). Catalysed by ribose 5-phosphate isomerase B: derI1 (HUW46_04917), rpiB (HUW46_06915).

Methylcitrate cycle (module M00982, complete in this genome):
1. Oxaloacetate + Propanoyl-CoA <=> 2-Methylcitrate. 2-Methylcitrate + CoA <=> Propanoyl-CoA + Oxaloacetate + H2O (R00931, EC 2.3.3.5). Catalysed by 2-methylcitrate synthase: gltA1 (HUW46_01884).
2. 2-Methylcitrate <=> 2-Methyl-trans-aconitate. Reaction R11263.
3. 2-Methyl-trans-aconitate <=> (Z)-But-2-ene-1,2,3-tricarboxylate. Reaction R11264.
Alternative to steps 2-3: 2-Methylcitrate <=> (Z)-But-2-ene-1,2,3-tricarboxylate. 2-Methylcitrate <=> (Z)-But-2-ene-1,2,3-tricarboxylate + H2O (R04424, EC 4.2.1.79). Catalysed by 2-methylcitrate dehydratase: prpD2 (HUW46_01886).
4. (Z)-But-2-ene-1,2,3-tricarboxylate <=> (2S,3R)-3-Hydroxybutane-1,2,3-tricarboxylate. (2S,3R)-3-Hydroxybutane-1,2,3-tricarboxylate <=> (Z)-But-2-ene-1,2,3-tricarboxylate + H2O (R04425, EC 4.2.1.99). Catalysed by aconitate hydratase A / 2-methylisocitrate dehydratase: acnA (HUW46_08952).
5. (2S,3R)-3-Hydroxybutane-1,2,3-tricarboxylate <=> Succinate. (2S,3R)-3-Hydroxybutane-1,2,3-tricarboxylate <=> Pyruvate + Succinate (R00409, EC 4.1.3.30). Catalysed by isocitrate/methylisocitrate lyase: icl1 (HUW46_06759); methylisocitrate lyase: prpB (HUW46_01885).
6. Succinate <=> Fumarate. Quinone + Succinate <=> Hydroquinone + Fumarate (R02164, EC 1.3.5.1). Catalysed by succinate dehydrogenase flavoprotein subunit: sdhA_1 (HUW46_01032), sdhA_2 (HUW46_02854); succinate dehydrogenase cytochrome b subunit: sdhC (HUW46_02852).
7. Fumarate <=> (S)-Malate. (S)-Malate <=> Fumarate + H2O (R01082, EC 4.2.1.2). Catalysed by fumarate hydratase, class I: fumA (HUW46_00845); fumarate hydratase, class II: fumC (HUW46_05597).
8. (S)-Malate <=> Oxaloacetate. (S)-Malate + NAD+ <=> Oxaloacetate + NADH + H+ (R00342, EC 1.1.1.37). Catalysed by malate dehydrogenase: mdh_2 (HUW46_08448).

Entner-Doudoroff pathway, glucose-6P => glyceraldehyde-3P + pyruvate (module M00008, complete in this genome):
1. beta-D-Glucose 6-phosphate <=> D-Glucono-1,5-lactone 6-phosphate. beta-D-Glucose 6-phosphate + NADP+ <=> D-Glucono-1,5-lactone 6-phosphate + NADPH + H+ (R02736, EC 1.1.1.363, 1.1.1.49). Catalysed by glucose-6-phosphate 1-dehydrogenase: zwf (HUW46_04970), zwf2 (HUW46_07847).
2. D-Glucono-1,5-lactone 6-phosphate <=> 6-Phospho-D-gluconate. D-Glucono-1,5-lactone 6-phosphate + H2O <=> 6-Phospho-D-gluconate (R02035, EC 3.1.1.31). Catalysed by 6-phosphogluconolactonase: pgl_2 (HUW46_07845); 6-phosphogluconolactonase: pgl_1 (HUW46_00559), pgl_3 (HUW46_08573).
3. 6-Phospho-D-gluconate <=> 2-Dehydro-3-deoxy-6-phospho-D-gluconate. 6-Phospho-D-gluconate <=> 2-Dehydro-3-deoxy-6-phospho-D-gluconate + H2O (R02036, EC 4.2.1.12). Catalysed by phosphogluconate dehydratase: edd (HUW46_01035).
4. 2-Dehydro-3-deoxy-6-phospho-D-gluconate <=> D-Glyceraldehyde 3-phosphate + Pyruvate (R05605, EC 4.1.2.14). Catalysed by 2-dehydro-3-deoxyphosphogluconate aldolase / (4S)-4-hydroxy-2-oxoglutarate aldolase: eda (HUW46_01036), kdgA (HUW46_06026).

Assimilatory sulfate reduction, sulfate => H2S (module M00176, complete in this genome):
1. Sulfate <=> Adenylyl sulfate. ATP + Sulfate <=> Diphosphate + Adenylyl sulfate (R00529, EC 2.7.7.4). Catalysed by bifunctional enzyme CysN/CysC: cysNC_2 (HUW46_07526), cysNC_3 (HUW46_08780); sulfate adenylyltransferase subunit 1: cysNC_1 (HUW46_00748); sulfate adenylyltransferase subunit 2: cysD_1 (HUW46_00747), cysD_2 (HUW46_07525), cysD_3 (HUW46_08779).
2. Adenylyl sulfate <=> 3'-Phosphoadenylyl sulfate. ATP + Adenylyl sulfate <=> ADP + 3'-Phosphoadenylyl sulfate (R00509, EC 2.7.1.25). Catalysed by bifunctional enzyme CysN/CysC: cysNC_2, cysNC_3.
3. 3'-Phosphoadenylyl sulfate <=> Sulfite. Thioredoxin + 3'-Phosphoadenylyl sulfate <=> Thioredoxin disulfide + Sulfite + Adenosine 3',5'-bisphosphate (R02021, EC 1.8.4.8). Catalysed by phosphoadenosine phosphosulfate reductase: cysH (HUW46_00746).
4. Sulfite <=> Hydrogen sulfide. Hydrogen sulfide + 6 Oxidized ferredoxin + 3 H2O <=> Sulfite + 6 Reduced ferredoxin + 6 H+ (R00859, EC 1.8.7.1). Catalysed by sulfite reductase (ferredoxin): sir (HUW46_00744).

Dissimilatory nitrate reduction, nitrate => ammonia (module M00530, complete in this genome):
1. Nitrate <=> Nitrite. Nitrite + Acceptor + H2O <=> Nitrate + Reduced acceptor (R00798, EC 1.7.99.-). Catalysed by assimilatory nitrate reductase electron transfer subunit: nasB (HUW46_00096); nitrate reductase / nitrite oxidoreductase, alpha subunit: narG (HUW46_07417); nitrate reductase / nitrite oxidoreductase, beta subunit: narY (HUW46_07416); nitrate reductase gamma subunit: narX (HUW46_07414). Alternatively: Nitrate + Hydroquinone <=> Nitrite + Quinone + H2O (R09497, EC 1.7.5.1). Catalysed by nitrate reductase / nitrite oxidoreductase, alpha subunit: narG; nitrate reductase / nitrite oxidoreductase, beta subunit: narY; nitrate reductase gamma subunit: narX.
2. Nitrite <=> Ammonia. Ammonia + 3 NAD+ + 2 H2O <=> Nitrite + 3 NADH + 3 H+ (R00787, EC 1.7.1.15). Catalysed by nitrite reductase (NADH) large subunit: nasD (HUW46_00094); nitrite reductase (NADH) small subunit: nirD (HUW46_00093).

Reductive pentose phosphate cycle (Calvin cycle) (module M00165, partly present):
1. CO2 + D-Ribulose 1,5-bisphosphate <=> 3-Phospho-D-glycerate. Reaction R00024.
2. 3-Phospho-D-glycerate <=> 3-Phospho-D-glyceroyl phosphate. ATP + 3-Phospho-D-glycerate <=> ADP + 3-Phospho-D-glyceroyl phosphate (R01512, EC 2.7.2.3). Catalysed by phosphoglycerate kinase: pgk (HUW46_07838).
3. 3-Phospho-D-glyceroyl phosphate <=> D-Glyceraldehyde 3-phosphate. D-Glyceraldehyde 3-phosphate + Orthophosphate + NAD+ <=> 3-Phospho-D-glyceroyl phosphate + NADH + H+ (R01061, EC 1.2.1.12). Catalysed by glyceraldehyde 3-phosphate dehydrogenase (phosphorylating): gapA_1 (HUW46_01396), gapA_2 (HUW46_07837).
4. D-Glyceraldehyde 3-phosphate <=> Glycerone phosphate (R01015, EC 5.3.1.1). Catalysed by triosephosphate isomerase (TIM): tpiA (HUW46_07839).
5. D-Glyceraldehyde 3-phosphate + Glycerone phosphate <=> D-Fructose 1,6-bisphosphate. D-Fructose 1,6-bisphosphate <=> Glycerone phosphate + D-Glyceraldehyde 3-phosphate (R01068, EC 4.1.2.13). Catalysed by fructose-bisphosphate aldolase, class II: fbaA (HUW46_01728), fba (HUW46_04221); fructose-bisphosphate aldolase, class I: fbaB (HUW46_01360).
6. D-Fructose 1,6-bisphosphate <=> D-Fructose 6-phosphate. D-Fructose 1,6-bisphosphate + H2O <=> D-Fructose 6-phosphate + Orthophosphate (R00762, EC 3.1.3.11). Catalysed by fructose-1,6-bisphosphatase II: glpX (HUW46_05600).
7. D-Fructose 6-phosphate + D-Glyceraldehyde 3-phosphate <=> D-Erythrose 4-phosphate + D-Xylulose 5-phosphate. Reaction R01067 (fas2, tkt), as in step 1 of module M00007.
8. D-Erythrose 4-phosphate + Glycerone phosphate <=> Sedoheptulose 1,7-bisphosphate. Sedoheptulose 1,7-bisphosphate <=> Glycerone phosphate + D-Erythrose 4-phosphate (R01829, EC 4.1.2.13). Catalysed by fructose-bisphosphate aldolase, class II: fbaA, fba; fructose-bisphosphate aldolase, class I: fbaB.
9. From the product of step 7: D-Erythrose 4-phosphate + D-Fructose 6-phosphate <=> Sedoheptulose 7-phosphate + D-Glyceraldehyde 3-phosphate. Reaction R08575 (tal_1), as in step 2 of module M00007.
10. From the product of step 8: Sedoheptulose 1,7-bisphosphate <=> Sedoheptulose 7-phosphate. Reaction R01845.
11. Sedoheptulose 7-phosphate + D-Glyceraldehyde 3-phosphate <=> D-Ribose 5-phosphate + D-Xylulose 5-phosphate. Reaction R01641 (fas2, tkt), as in step 3 of module M00007.
12. D-Ribose 5-phosphate <=> D-Ribulose 5-phosphate. Reaction R01056 (derI1, rpiB), as in step 5 of module M00007.
13. From the product of step 11: D-Xylulose 5-phosphate <=> D-Ribulose 5-phosphate. Reaction R01529 (rpe), as in step 4 of module M00007.
14. D-Ribulose 5-phosphate <=> D-Ribulose 1,5-bisphosphate. Reaction R01523.

Pentose phosphate pathway (Pentose phosphate cycle) (module M00004, partly present):
1. beta-D-Glucose 6-phosphate <=> D-Glucono-1,5-lactone 6-phosphate. Reaction R02736 (zwf, zwf2), as in step 1 of module M00008. Alternatively: beta-D-Glucose 6-phosphate + NAD+ <=> D-Glucono-1,5-lactone 6-phosphate + NADH + H+ (R10907, EC 1.1.1.363). Catalysed by glucose-6-phosphate 1-dehydrogenase: zwf, zwf2.
2. D-Glucono-1,5-lactone 6-phosphate <=> 6-Phospho-D-gluconate. Reaction R02035 (pgl_2, pgl_1, pgl_3), as in step 2 of module M00008.
3. 6-Phospho-D-gluconate <=> D-Ribulose 5-phosphate. Reaction R01528 or R10221.
4. D-Ribulose 5-phosphate <=> D-Xylulose 5-phosphate. Reaction R01529 (rpe), as in step 4 of module M00007.
5. From the product of step 3: D-Ribulose 5-phosphate <=> D-Ribose 5-phosphate. Reaction R01056 (derI1, rpiB), as in step 5 of module M00007.
6. D-Ribose 5-phosphate + D-Xylulose 5-phosphate <=> Sedoheptulose 7-phosphate + D-Glyceraldehyde 3-phosphate. Reaction R01641 (fas2, tkt), as in step 3 of module M00007.
7. Sedoheptulose 7-phosphate + D-Glyceraldehyde 3-phosphate <=> D-Erythrose 4-phosphate + D-Fructose 6-phosphate. Reaction R08575 (tal_1), as in step 2 of module M00007.
8. D-Erythrose 4-phosphate + D-Xylulose 5-phosphate <=> D-Fructose 6-phosphate + D-Glyceraldehyde 3-phosphate. Reaction R01067 (fas2, tkt), as in step 1 of module M00007.
9. D-Fructose 6-phosphate <=> alpha-D-Glucose 6-phosphate. alpha-D-Glucose 6-phosphate <=> D-Fructose 6-phosphate (R13199, EC 5.3.1.9). Catalysed by glucose-6-phosphate isomerase: pgi (HUW46_07848); glucose/mannose-6-phosphate isomerase: HUW46_07958.
10. alpha-D-Glucose 6-phosphate <=> beta-D-Glucose 6-phosphate (R02739, EC 5.3.1.9). Catalysed by glucose-6-phosphate isomerase: pgi; glucose/mannose-6-phosphate isomerase: HUW46_07958.

Reductive citrate cycle (Arnon-Buchanan cycle) (module M00173, partly present):
1. Acetyl-CoA <=> Pyruvate. 2 Reduced ferredoxin + Acetyl-CoA + CO2 + 2 H+ <=> 2 Oxidized ferredoxin + Pyruvate + CoA (R01196, EC 1.2.7.1, 1.2.7.11). Catalysed by pyruvate ferredoxin oxidoreductase alpha subunit: porA (HUW46_01358); pyruvate ferredoxin oxidoreductase beta subunit: porB (HUW46_01357); 2-oxoglutarate/2-oxoacid ferredoxin oxidoreductase subunit alpha: korA (HUW46_03230); 2-oxoglutarate/2-oxoacid ferredoxin oxidoreductase subunit beta: korB (HUW46_03231); 2-oxoisovalerate/pyruvate ferredoxin oxidoreductase gamma subunit: porC (HUW46_01359).
2. Pyruvate <=> Phosphoenolpyruvate. Reaction R00199 or R00206.
3. Phosphoenolpyruvate <=> Oxaloacetate. Reaction R00345.
Alternative to steps 2-3: Pyruvate <=> Oxaloacetate. ATP + Pyruvate + HCO3- <=> ADP + Orthophosphate + Oxaloacetate (R00344, EC 6.4.1.1). Catalysed by pyruvate carboxylase: mhpE (HUW46_06269).
4. Oxaloacetate <=> (S)-Malate. Reaction R00342 (mdh_2), as in step 8 of module M00982.
5. (S)-Malate <=> Fumarate. Reaction R01082 (fumA, fumC), as in step 7 of module M00982.
6. Fumarate <=> Succinate. Reaction R02164 (sdhA_1, sdhA_2, sdhC), as in step 6 of module M00982.
7. Succinate <=> Succinyl-CoA. ATP + Succinate + CoA <=> ADP + Orthophosphate + Succinyl-CoA (R00405, EC 6.2.1.5). Catalysed by succinyl-CoA synthetase alpha subunit: sucD_1 (HUW46_02957), sucD_2 (HUW46_08742); succinyl-CoA synthetase beta subunit: sucC_1 (HUW46_02958), sucC_2 (HUW46_08741).
8. Succinyl-CoA <=> 2-Oxoglutarate. 2 Reduced ferredoxin + Succinyl-CoA + CO2 + 2 H+ <=> 2 Oxidized ferredoxin + 2-Oxoglutarate + CoA (R01197, EC 1.2.7.11, 1.2.7.3). Catalysed by 2-oxoglutarate/2-oxoacid ferredoxin oxidoreductase subunit alpha: korA; 2-oxoglutarate/2-oxoacid ferredoxin oxidoreductase subunit beta: korB.
9. 2-Oxoglutarate <=> Isocitrate. Isocitrate + NADP+ <=> 2-Oxoglutarate + CO2 + NADPH + H+ (R00267, EC 1.1.1.42). Catalysed by isocitrate dehydrogenase: icd (HUW46_02880).
10. Isocitrate <=> cis-Aconitate. Isocitrate <=> cis-Aconitate + H2O (R01900, EC 4.2.1.3). Catalysed by aconitate hydratase A / 2-methylisocitrate dehydratase: acnA.
11. cis-Aconitate <=> Citrate. Citrate <=> cis-Aconitate + H2O (R01325, EC 4.2.1.3). Catalysed by aconitate hydratase A / 2-methylisocitrate dehydratase: acnA.
12. Citrate <=> (3S)-Citryl-CoA. Reaction R01322.
13. (3S)-Citryl-CoA <=> Oxaloacetate + Acetyl-CoA. Reaction R00354.

Phenylacetate degradation, phenylaxetate => acetyl-CoA/succinyl-CoA (module M00878, partly present):
1. Phenylacetic acid <=> Phenylacetyl-CoA. ATP + Phenylacetic acid + CoA <=> AMP + Diphosphate + Phenylacetyl-CoA (R02539, EC 6.2.1.30). Catalysed by phenylacetate-CoA ligase: paaK (HUW46_01766).
2. Phenylacetyl-CoA <=> 2-(1,2-Epoxy-1,2-dihydrophenyl)acetyl-CoA. Phenylacetyl-CoA + Oxygen + NADPH + H+ <=> 2-(1,2-Epoxy-1,2-dihydrophenyl)acetyl-CoA + H2O + NADP+ (R09838, EC 1.14.13.149). Catalysed by ring-1,2-phenylacetyl-CoA epoxidase subunit PaaA: paaA (HUW46_01762); ring-1,2-phenylacetyl-CoA epoxidase subunit PaaB: paaB (HUW46_01761); ring-1,2-phenylacetyl-CoA epoxidase subunit PaaC: paaC (HUW46_01760); ring-1,2-phenylacetyl-CoA epoxidase subunit PaaD: paaD (HUW46_01759); ring-1,2-phenylacetyl-CoA epoxidase subunit PaaE: paaE (HUW46_01758).
3. 2-(1,2-Epoxy-1,2-dihydrophenyl)acetyl-CoA <=> 2-Oxepin-2(3H)-ylideneacetyl-CoA (R09837, EC 5.3.3.18). Catalysed by 2-(1,2-epoxy-1,2-dihydrophenyl)acetyl-CoA isomerase: paaG (HUW46_02629), paaF_2 (HUW46_05228).
4. 2-Oxepin-2(3H)-ylideneacetyl-CoA <=> 3-Oxo-5,6-dehydrosuberyl-CoA semialdehyde. 2-Oxepin-2(3H)-ylideneacetyl-CoA + H2O <=> 3-Oxo-5,6-dehydrosuberyl-CoA semialdehyde (R09836, EC 3.3.2.12). Catalysed by oxepin-CoA hydrolase / 3-oxo-5,6-dehydrosuberyl-CoA semialdehyde dehydrogenase: paaZ (HUW46_01763).
5. 3-Oxo-5,6-dehydrosuberyl-CoA semialdehyde <=> 3-Oxo-5,6-dehydrosuberyl-CoA. 3-Oxo-5,6-dehydrosuberyl-CoA semialdehyde + NADP+ + H2O <=> 3-Oxo-5,6-dehydrosuberyl-CoA + NADPH + H+ (R09820, EC 1.2.1.91). Catalysed by oxepin-CoA hydrolase / 3-oxo-5,6-dehydrosuberyl-CoA semialdehyde dehydrogenase: paaZ.
6. 3-Oxo-5,6-dehydrosuberyl-CoA <=> 5-Carboxy-2-pentenoyl-CoA. 3-Oxo-5,6-dehydrosuberyl-CoA + CoA <=> 5-Carboxy-2-pentenoyl-CoA + Acetyl-CoA (R09839, EC 2.3.1.223). Catalysed by 2-(1,2-epoxy-1,2-dihydrophenyl)acetyl-CoA isomerase: paaG, paaF_2.
7. 5-Carboxy-2-pentenoyl-CoA <=> (3S)-3-Hydroxyadipyl-CoA. 5-Carboxy-2-pentenoyl-CoA + H2O <=> (3S)-3-Hydroxyadipyl-CoA (R06942, EC 4.2.1.17). Catalysed by enoyl-CoA hydratase: HUW46_06643; 3-hydroxyacyl-CoA dehydrogenase / enoyl-CoA hydratase / 3-hydroxybutyryl-CoA epimerase: fadJ_3 (HUW46_05790).
8. (3S)-3-Hydroxyadipyl-CoA <=> 3-Oxoadipyl-CoA. (3S)-3-Hydroxyadipyl-CoA + NAD+ <=> 3-Oxoadipyl-CoA + NADH + H+ (R06941, EC 1.1.1.157, 1.1.1.35). Catalysed by 3-hydroxybutyryl-CoA dehydrogenase: mmgB_1 (HUW46_01764), fadB2_1 (HUW46_01930), fadB2_2 (HUW46_04308), fadJ_4 (HUW46_06007), mmgB_2 (HUW46_07680), fadJ_5 (HUW46_07965), mmgB_4 (HUW46_08315); 3-hydroxyacyl-CoA dehydrogenase / enoyl-CoA hydratase / 3-hydroxybutyryl-CoA epimerase: fadJ_3.
9. 3-Oxoadipyl-CoA <=> Succinyl-CoA. Succinyl-CoA + Acetyl-CoA <=> CoA + 3-Oxoadipyl-CoA (R00829, EC 2.3.1.16). Catalysed by acetyl-CoA acyltransferase: paaJ_1 (HUW46_00266), fadA5_1 (HUW46_00301), fadA5_2 (HUW46_00320), fadA_1 (HUW46_01250), pcaF (HUW46_08717).

Lysine degradation, bacteria, L-lysine => glutarate => succinate/acetyl-CoA (module M00957, partly present):
1. L-Lysine <=> 5-Aminopentanamide. L-Lysine + Oxygen <=> 5-Aminopentanamide + CO2 + H2O (R00449, EC 1.13.12.2). Catalysed by lysine 2-monooxygenase: iaaM_1 (HUW46_01442), iaaM_2 (HUW46_01924).
2. 5-Aminopentanamide <=> 5-Aminopentanoate. 5-Aminopentanamide + H2O <=> 5-Aminopentanoate + Ammonia (R02273, EC 3.5.1.30). Catalysed by 5-aminopentanamidase: ramA_1 (HUW46_01441).
3. 5-Aminopentanoate <=> 5-Oxopentanoate. 5-Aminopentanoate + 2-Oxoglutarate <=> 5-Oxopentanoate + L-Glutamate (R02274, EC 2.6.1.48). Catalysed by 4-aminobutyrate aminotransferase / (S)-3-amino-2-methylpropionate transaminase / 5-aminovalerate transaminase: gabT_1 (HUW46_02493), gabT_2 (HUW46_07347).
4. 5-Oxopentanoate <=> Glutarate. 5-Oxopentanoate + NAD+ + H2O <=> Glutarate + NADH + H+ (R02401, EC 1.2.1.20). Catalysed by succinate-semialdehyde dehydrogenase / glutarate-semialdehyde dehydrogenase: gabD2 (HUW46_00903), gabD1_1 (HUW46_01893), sad (HUW46_05801), gabD1_2 (HUW46_08433), gabD_2 (HUW46_09506).
5. Glutarate + 2-Oxoglutarate <=> (S)-2-Hydroxyglutarate + Succinate. Reaction R12216.
6. (S)-2-Hydroxyglutarate <=> 2-Oxoglutarate. (S)-2-Hydroxyglutarate + Quinone <=> 2-Oxoglutarate + Hydroquinone (R12217, EC 1.1.5.13). Catalysed by (S)-2-hydroxyglutarate dehydrogenase: lhgO (HUW46_03658).
7. From the product of step 4: Glutarate <=> Glutaryl-CoA. Reaction R13035.
8. Glutaryl-CoA <=> Crotonoyl-CoA. Glutaryl-CoA + Electron-transferring flavoprotein <=> Crotonoyl-CoA + Reduced electron-transferring flavoprotein + CO2 (R02488, EC 1.3.8.6). Catalysed by glutaryl-CoA dehydrogenase: mmgC_1 (HUW46_00642), acdA_1 (HUW46_01488), mmgC_7 (HUW46_03119), mmgC_10 (HUW46_07345).
9. Crotonoyl-CoA <=> (S)-3-Hydroxybutanoyl-CoA. (S)-3-Hydroxybutanoyl-CoA <=> Crotonoyl-CoA + H2O (R03026, EC 4.2.1.17). Catalysed by enoyl-CoA hydratase: HUW46_06643; 3-hydroxyacyl-CoA dehydrogenase / enoyl-CoA hydratase / 3-hydroxybutyryl-CoA epimerase: fadJ_3.
10. (S)-3-Hydroxybutanoyl-CoA <=> Acetoacetyl-CoA. (S)-3-Hydroxybutanoyl-CoA + NAD+ <=> Acetoacetyl-CoA + NADH + H+ (R01975, EC 1.1.1.35). Catalysed by 3-hydroxyacyl-CoA dehydrogenase / enoyl-CoA hydratase / 3-hydroxybutyryl-CoA epimerase: fadJ_3.
11. Acetoacetyl-CoA <=> Acetyl-CoA. 2 Acetyl-CoA <=> CoA + Acetoacetyl-CoA (R00238, EC 2.3.1.16, 2.3.1.9). Catalysed by acetyl-CoA C-acetyltransferase: HUW46_00298, fadI (HUW46_04028), fadA_10 (HUW46_05539), fadA_11 (HUW46_05789), HUW46_06161, fadA5_3 (HUW46_08289); acetyl-CoA acyltransferase: paaJ_1, fadA5_1, fadA5_2, fadA_1, pcaF.

F420 biosynthesis, archaea (module M00378, partly present):
1. 5-Amino-6-(1-D-ribitylamino)uracil <=> 5-Amino-5-(4-hydroxybenzyl)-6-(D-ribitylimino)-5,6-dihydrouracil. 5-Amino-6-(1-D-ribitylamino)uracil + L-Tyrosine + S-Adenosyl-L-methionine <=> 5-Amino-5-(4-hydroxybenzyl)-6-(D-ribitylimino)-5,6-dihydrouracil + Iminoglycine + L-Methionine + 5'-Deoxyadenosine (R12161, EC 2.5.1.147). Catalysed by FO synthase: fbiC (HUW46_02868).
2. 5-Amino-5-(4-hydroxybenzyl)-6-(D-ribitylimino)-5,6-dihydrouracil <=> 7,8-Didemethyl-8-hydroxy-5-deazariboflavin. 5-Amino-5-(4-hydroxybenzyl)-6-(D-ribitylimino)-5,6-dihydrouracil + S-Adenosyl-L-methionine <=> 7,8-Didemethyl-8-hydroxy-5-deazariboflavin + Ammonia + L-Methionine + 5'-Deoxyadenosine (R12162, EC 4.3.1.32). Catalysed by FO synthase: fbiC.
3. New starting compound: (2S)-2-Phospholactate <=> (2S)-Lactyl-2-diphospho-5'-guanosine. (2S)-2-Phospholactate + GTP <=> (2S)-Lactyl-2-diphospho-5'-guanosine + Diphosphate (R09397, EC 2.7.7.68). Catalysed by 2-phospho-L-lactate/phosphoenolpyruvate guanylyltransferase: cofC_2 (HUW46_06636).
4. (2S)-Lactyl-2-diphospho-5'-guanosine + 7,8-Didemethyl-8-hydroxy-5-deazariboflavin <=> Coenzyme F420-0. 7,8-Didemethyl-8-hydroxy-5-deazariboflavin + (2S)-Lactyl-2-diphospho-5'-guanosine <=> Coenzyme F420-0 + GMP (R09398, EC 2.7.8.28). Catalysed by LPPG:FO 2-phospho-L-lactate transferase: cofD (HUW46_02655).
5. Coenzyme F420-0 <=> Coenzyme F420-1. Coenzyme F420-0 + GTP + L-Glutamate <=> Coenzyme F420-1 + GDP + Orthophosphate (R09399, EC 6.3.2.31). Catalysed by dehydro coenzyme F420 reductase / coenzyme F420-0:L-glutamate ligase / coenzyme F420-1:gamma-L-glutamate ligase: fbiB_1 (HUW46_02656).
6. Coenzyme F420-1 <=> Coenzyme F420. Coenzyme F420-1 + GTP + L-Glutamate <=> Coenzyme F420 + GDP + Orthophosphate (R09400, EC 6.3.2.34). Catalysed by dehydro coenzyme F420 reductase / coenzyme F420-0:L-glutamate ligase / coenzyme F420-1:gamma-L-glutamate ligase: fbiB_1.

Further reactions:
Acetyl-CoA <=> Malonyl-CoA. ATP + Acetyl-CoA + HCO3- <=> ADP + Orthophosphate + Malonyl-CoA (R00742, EC 6.4.1.2). Catalysed by acetyl-CoA/propionyl-CoA/long-chain acyl-CoA carboxylase, biotin carboxylase, biotin carboxyl carrier protein: HUW46_02771; acetyl-CoA/propionyl-CoA carboxylase carboxyl transferase subunit: accD6 (HUW46_03419).
3-Hydroxypropionyl-CoA <=> Propenoyl-CoA. 3-Hydroxypropionyl-CoA <=> Propenoyl-CoA + H2O (R03045, EC 4.2.1.17). Catalysed by enoyl-CoA hydratase: HUW46_06643; 3-hydroxyacyl-CoA dehydrogenase / enoyl-CoA hydratase / 3-hydroxybutyryl-CoA epimerase: fadJ_3.
Propanoyl-CoA <=> (S)-Methylmalonyl-CoA. ATP + Propanoyl-CoA + HCO3- <=> ADP + Orthophosphate + (S)-Methylmalonyl-CoA (R01859, EC 6.4.1.3). Catalysed by propionyl-CoA carboxylase beta subunit: accD5_1 (HUW46_01295); acetyl-CoA/propionyl-CoA/long-chain acyl-CoA carboxylase, biotin carboxylase, biotin carboxyl carrier protein: HUW46_02771; acetyl-CoA/propionyl-CoA carboxylase carboxyl transferase subunit: accD6; propionyl-CoA/long-chain acyl-CoA carboxylase carboxyl transferase subunit: accD5_2 (HUW46_02755).
(R)-Methylmalonyl-CoA <=> Succinyl-CoA (R00833, EC 5.4.99.2). Catalysed by methylmalonyl-CoA mutase: mutB (HUW46_02793), mutA (HUW46_02794).
L-Malyl-CoA <=> Acetyl-CoA + Glyoxylate (R00473, EC 4.1.3.24). Catalysed by malyl-CoA/(S)-citramalyl-CoA lyase: mcl (HUW46_03775).
Propanoyl-CoA <=> L-erythro-3-Methylmalyl-CoA. Propanoyl-CoA + Glyoxylate <=> L-erythro-3-Methylmalyl-CoA (R00934, EC 4.1.3.24). Catalysed by malyl-CoA/(S)-citramalyl-CoA lyase: mcl.
3-Methylfumaryl-CoA <=> (3S)-Citramalyl-CoA. 3-Methylfumaryl-CoA + H2O <=> (3S)-Citramalyl-CoA (R09282, EC 4.2.1.153). Catalysed by 3-methylfumaryl-CoA hydratase: meh (HUW46_08342).
(3S)-Citramalyl-CoA <=> Acetyl-CoA + Pyruvate (R00237, EC 4.1.3.25). Catalysed by malyl-CoA/(S)-citramalyl-CoA lyase: mcl.
gamma-Oxalocrotonate <=> 2-Hydroxy-2,4-pentadienoate. gamma-Oxalocrotonate <=> 2-Hydroxy-2,4-pentadienoate + CO2 (R02602, EC 4.1.1.77). Catalysed by 2-oxo-3-hexenedioate decarboxylase: tesE (HUW46_01712).
2-Hydroxy-2,4-pentadienoate <=> 4-Hydroxy-2-oxopentanoate. 2-Hydroxy-2,4-pentadienoate + H2O <=> 4-Hydroxy-2-oxopentanoate (R02601, EC 4.2.1.80). Catalysed by 2-keto-4-pentenoate hydratase: mhpD (HUW46_01711).
Acetaldehyde <=> Acetyl-CoA. Acetaldehyde + CoA + NAD+ <=> Acetyl-CoA + NADH + H+ (R00228, EC 1.2.1.10). Catalysed by acetaldehyde dehydrogenase: mhpF (HUW46_07261).
2-Oxo-5-methyl-cis-muconate <=> 2-Hydroxy-cis-hex-2,4-dienoate. 2-Oxo-5-methyl-cis-muconate <=> 2-Hydroxy-cis-hex-2,4-dienoate + CO2 (R05374, EC 4.1.1.77). Catalysed by 2-oxo-3-hexenedioate decarboxylase: tesE.
(2R)-Ethylmalonyl-CoA <=> (2S)-Methylsuccinyl-CoA (R09292, EC 5.4.99.63). Catalysed by ethylmalonyl-CoA mutase: scpA_2 (HUW46_05992).
Oxaloacetate + Acetyl-CoA <=> Citrate. Citrate + CoA <=> Acetyl-CoA + H2O + Oxaloacetate (R00351, EC 2.3.3.1, 2.3.3.5). Catalysed by citrate synthase: citZ (HUW46_00313), citA_1 (HUW46_00314), citA_2 (HUW46_05164), gltA2 (HUW46_05201); 2-methylcitrate synthase: gltA1.
Isocitrate <=> Oxalosuccinate. Isocitrate + NADP+ <=> Oxalosuccinate + NADPH + H+ (R01899, EC 1.1.1.42). Catalysed by isocitrate dehydrogenase: icd.
Oxalosuccinate <=> 2-Oxoglutarate. Oxalosuccinate <=> 2-Oxoglutarate + CO2 (R00268, EC 1.1.1.42). Catalysed by isocitrate dehydrogenase: icd.
2-Oxoglutarate <=> L-Glutamate. L-Glutamate + NADP+ + H2O <=> 2-Oxoglutarate + Ammonia + NADPH + H+ (R00248, EC 1.4.1.13, 1.4.1.3). Catalysed by glutamate dehydrogenase (NAD(P)+): gluD (HUW46_08964); glutamate synthase (NADPH) large chain: gltB_1 (HUW46_01715), gltB_2 (HUW46_06625); glutamate synthase (NADPH) small chain: gltD_1 (HUW46_01716), gltD_2 (HUW46_06626).
L-Lysine <=> D-Lysine (R00460, EC 5.1.1.10). Catalysed by amino-acid racemase: ygeA (HUW46_08864).
Glycine <=> L-Serine. 5,10-Methylenetetrahydrofolate + Glycine + H2O <=> Tetrahydrofolate + L-Serine (R00945, EC 2.1.2.1). Catalysed by glycine hydroxymethyltransferase: glyA2 (HUW46_01595), glyA (HUW46_04856).
D-Glycerate <=> 2-Phospho-D-glycerate. D-Glycerate + ATP <=> 2-Phospho-D-glycerate + ADP (R08572, EC 2.7.1.165). Catalysed by glycerate 2-kinase: garK (HUW46_00142).
2-Phospho-D-glycerate <=> Phosphoenolpyruvate. 2-Phospho-D-glycerate <=> Phosphoenolpyruvate + H2O (R00658, EC 4.2.1.11). Catalysed by enolase 1/2/3: eno_1 (HUW46_05452), eno_2 (HUW46_06829).
trans-Cinnamate <=> cis-3-(3-Carboxyethenyl)-3,5-cyclohexadiene-1,2-diol. trans-Cinnamate + Oxygen + NADH + H+ <=> cis-3-(3-Carboxyethenyl)-3,5-cyclohexadiene-1,2-diol + NAD+ (R06783, EC 1.14.12.19). Catalysed by 3-phenylpropionate/trans-cinnamate dioxygenase ferredoxin reductase component: thcD_2 (HUW46_01482), alkT (HUW46_09529); 3-phenylpropionate/trans-cinnamate dioxygenase ferredoxin component: hcaC (HUW46_05680).
trans-3-Hydroxycinnamate <=> trans-2,3-Dihydroxycinnamate. trans-3-Hydroxycinnamate + Oxygen + NADH + H+ <=> trans-2,3-Dihydroxycinnamate + H2O + NAD+ (R06787, EC 1.14.13.127). Catalysed by 3-(3-hydroxy-phenyl)propionate hydroxylase: mhpA_1 (HUW46_01150), mhpA_3 (HUW46_07431).
p-Tolualdehyde <=> Toluate. p-Tolualdehyde + NADP+ + H2O <=> Toluate + NADPH + H+ (R05289, EC 1.2.1.28). Catalysed by benzaldehyde dehydrogenase (NAD): xylC (HUW46_06343).
2-Methylbenzaldehyde <=> o-Toluate. 2-Methylbenzaldehyde + NADP+ + H2O <=> o-Toluate + NADPH + H+ (R05663, EC 1.2.1.28). Catalysed by benzaldehyde dehydrogenase (NAD): xylC.
3-Methylbenzaldehyde <=> m-Methylbenzoate. 3-Methylbenzaldehyde + NADP+ + H2O <=> m-Methylbenzoate + NADPH + H+ (R05664, EC 1.2.1.28). Catalysed by benzaldehyde dehydrogenase (NAD): xylC.
Acetate <=> Acetyl phosphate. ATP + Acetate <=> ADP + Acetyl phosphate (R00315, EC 2.7.2.1). Catalysed by acetate kinase: ackA (HUW46_01381).
Acetate <=> Acetyl-CoA. ATP + Acetate + CoA <=> AMP + Diphosphate + Acetyl-CoA (R00235, EC 6.2.1.1). Catalysed by acetyl-CoA synthetase: acsA_1 (HUW46_03441), acsA_3 (HUW46_04822), acsA_5 (HUW46_08987).
10-Formyltetrahydrofolate <=> 5,10-Methenyltetrahydrofolate. 5,10-Methenyltetrahydrofolate + H2O <=> 10-Formyltetrahydrofolate + H+ (R01655, EC 3.5.4.9). Catalysed by methylenetetrahydrofolate dehydrogenase (NADP+) / methenyltetrahydrofolate cyclohydrolase: folD_1 (HUW46_00098), folD_2 (HUW46_02907).
5,10-Methenyltetrahydrofolate <=> 5,10-Methylenetetrahydrofolate. 5,10-Methylenetetrahydrofolate + NADP+ <=> 5,10-Methenyltetrahydrofolate + NADPH (R01220, EC 1.5.1.5). Catalysed by methylenetetrahydrofolate dehydrogenase (NADP+) / methenyltetrahydrofolate cyclohydrolase: folD_1, folD_2.
5,10-Methylenetetrahydrofolate <=> 5-Methyltetrahydrofolate. 5-Methyltetrahydrofolate + NAD+ <=> 5,10-Methylenetetrahydrofolate + NADH + H+ (R07168, EC 1.5.1.54). Catalysed by methylenetetrahydrofolate reductase (NADH): metF (HUW46_01055).
Maleic acid <=> Fumarate (R01087, EC 5.2.1.1). Catalysed by maleate isomerase: maiA_1 (HUW46_01835), maiA_3 (HUW46_05807), maiA_4 (HUW46_06649).
(2R)-O-Phospho-3-sulfolactate <=> (2R)-3-Sulfolactate. (2R)-O-Phospho-3-sulfolactate + H2O <=> (2R)-3-Sulfolactate + Orthophosphate (R05789, EC 3.1.3.71). Catalysed by 2-phosphosulfolactate phosphatase: comB (HUW46_06914).
(2R)-3-Sulfolactate <=> 3-Sulfopyruvate. (2R)-3-Sulfolactate + NAD+ <=> 3-Sulfopyruvate + NADH + H+ (R07136, EC 1.1.1.37). Catalysed by malate dehydrogenase: mdh_2.
2-Hydroxy-5-carboxymethylmuconate semialdehyde <=> 5-Carboxymethyl-2-hydroxymuconate. 2-Hydroxy-5-carboxymethylmuconate semialdehyde + NAD+ + H2O <=> 5-Carboxymethyl-2-hydroxymuconate + NADH + H+ (R04418, EC 1.2.1.60). Catalysed by 5-carboxymethyl-2-hydroxymuconic-semialdehyde dehydrogenase: amnC (HUW46_08851).
2-Dehydro-3-deoxy-D-gluconate <=> 2-Dehydro-3-deoxy-6-phospho-D-gluconate. ATP + 2-Dehydro-3-deoxy-D-gluconate <=> ADP + 2-Dehydro-3-deoxy-6-phospho-D-gluconate (R01541, EC 2.7.1.45). Catalysed by 2-dehydro-3-deoxygluconokinase: kdgK (HUW46_00555).
3-Oxopropanoate <=> Acetyl-CoA. 3-Oxopropanoate + CoA + NAD+ <=> Acetyl-CoA + CO2 + NADH + H+ (R00705, EC 1.2.1.18, 1.2.1.27). Catalysed by malonate-semialdehyde dehydrogenase (acetylating) / methylmalonate-semialdehyde dehydrogenase: bauC_1 (HUW46_00718), bauC_2 (HUW46_01888).
3-Oxopropanoate <=> Acetyl-CoA. 3-Oxopropanoate + CoA + NADP+ <=> Acetyl-CoA + CO2 + NADPH + H+ (R00706, EC 1.2.1.18). Catalysed by malonate-semialdehyde dehydrogenase (acetylating) / methylmalonate-semialdehyde dehydrogenase: bauC_1, bauC_2.
D-Fructose 6-phosphate <=> D-Fructose 1,6-bisphosphate. ATP + D-Fructose 6-phosphate <=> ADP + D-Fructose 1,6-bisphosphate (R00756, EC 2.7.1.11). Catalysed by ATP-dependent phosphofructokinase / diphosphate-dependent phosphofructokinase: pfp (HUW46_00914).
2-Oxo-2,3-dihydrofuran-5-acetate <=> 3-Oxoadipate. 2-Oxo-2,3-dihydrofuran-5-acetate + H2O <=> 3-Oxoadipate (R02991, EC 3.1.1.24). Catalysed by 3-oxoadipate enol-lactonase: catD_3 (HUW46_01644), catD_4 (HUW46_02942).
Benzaldehyde <=> Benzoate. Benzaldehyde + NAD+ + H2O <=> Benzoate + NADH + H+ (R01419, EC 1.2.1.28). Catalysed by benzaldehyde dehydrogenase (NAD): xylC.
Acetaldehyde <=> Acetate. Acetaldehyde + NAD+ + H2O <=> Acetate + NADH + H+ (R00710, EC 1.2.1.3). Catalysed by aldehyde dehydrogenase (NAD+): puuC_1 (HUW46_00940), aldA (HUW46_02820), betB_3 (HUW46_08235).
Acetaldehyde <=> Acetate. Acetaldehyde + NADP+ + H2O <=> Acetate + NADPH + H+ (R00711, EC 1.2.1.-). Catalysed by aldehyde dehydrogenase: thcA (HUW46_05354).
(S)-Malate <=> Glyoxylate. (S)-Malate + CoA <=> Acetyl-CoA + H2O + Glyoxylate (R00472, EC 2.3.3.9). Catalysed by malate synthase: aceB_1 (HUW46_06325), aceB_2 (HUW46_06760).
Phosphoenolpyruvate <=> Enolpyruvoyl-2-diphospho-5'-guanosine. Phosphoenolpyruvate + GTP <=> Enolpyruvoyl-2-diphospho-5'-guanosine + Diphosphate (R12646, EC 2.7.7.105). Catalysed by 2-phospho-L-lactate/phosphoenolpyruvate guanylyltransferase: cofC_2.
Enolpyruvoyl-2-diphospho-5'-guanosine + 7,8-Didemethyl-8-hydroxy-5-deazariboflavin <=> Dehydro coenzyme F420-0. Enolpyruvoyl-2-diphospho-5'-guanosine + 7,8-Didemethyl-8-hydroxy-5-deazariboflavin <=> GMP + Dehydro coenzyme F420-0 (R12648, EC 2.7.8.28). Catalysed by LPPG:FO 2-phospho-L-lactate transferase: cofD.
Dehydro coenzyme F420-0 <=> Coenzyme F420-0. Coenzyme F420-0 + FMN <=> Dehydro coenzyme F420-0 + Reduced FMN (R12720, EC 1.3.8.17). Catalysed by dehydro coenzyme F420 reductase / coenzyme F420-0:L-glutamate ligase / coenzyme F420-1:gamma-L-glutamate ligase: fbiB_1.
Pyruvate <=> Acetyl-CoA. Pyruvate + CoA + NAD+ <=> Acetyl-CoA + CO2 + NADH + H+ (R00209, EC 1.2.1.104). Catalysed by pyruvate dehydrogenase E1 component: aceE_1 (HUW46_00109), aceE_2 (HUW46_06541); dihydrolipoyl dehydrogenase: pdhD (HUW46_06599), lpdC (HUW46_06826); pyruvate dehydrogenase E2 component (dihydrolipoyllysine-residue acetyltransferase): aceF (HUW46_06598).
Succinate semialdehyde <=> Succinate. Succinate semialdehyde + NAD+ + H2O <=> Succinate + NADH + H+ (R00713, EC 1.2.1.16). Catalysed by succinate-semialdehyde dehydrogenase / glutarate-semialdehyde dehydrogenase: gabD2, gabD1_1, sad, gabD1_2, gabD_2.
Succinate semialdehyde <=> Succinate. Succinate semialdehyde + NADP+ + H2O <=> Succinate + NADPH + H+ (R00714, EC 1.2.1.16, 1.2.1.79). Catalysed by succinate-semialdehyde dehydrogenase / glutarate-semialdehyde dehydrogenase: gabD2, gabD1_1, sad, gabD1_2, gabD_2.
(S)-3-Hydroxybutanoyl-CoA <=> Acetoacetyl-CoA. (S)-3-Hydroxybutanoyl-CoA + NADP+ <=> Acetoacetyl-CoA + NADPH + H+ (R01976, EC 1.1.1.157). Catalysed by 3-hydroxybutyryl-CoA dehydrogenase: mmgB_1, fadB2_1, fadB2_2, fadJ_4, mmgB_2, fadJ_5, mmgB_4.
Oxaloacetate <=> Phosphoenolpyruvate. GTP + Oxaloacetate <=> GDP + Phosphoenolpyruvate + CO2 (R00431, EC 4.1.1.32). Catalysed by phosphoenolpyruvate carboxykinase (GTP): pckG (HUW46_04006).
Oxaloacetate <=> Phosphoenolpyruvate. ITP + Oxaloacetate <=> IDP + Phosphoenolpyruvate + CO2 (R00726, EC 4.1.1.32). Catalysed by phosphoenolpyruvate carboxykinase (GTP): pckG.
Adipyl-CoA <=> 5-Carboxy-2-pentenoyl-CoA. Adipyl-CoA + FAD <=> 5-Carboxy-2-pentenoyl-CoA + FADH2 (R06943, EC 1.3.99.-). Catalysed by acyl-CoA dehydrogenase: mmgC_13 (HUW46_08345).
L-Glutamate <=> L-Glutamine. 2 L-Glutamate + NADP+ <=> L-Glutamine + 2-Oxoglutarate + NADPH + H+ (R00114, EC 1.4.1.13). Catalysed by glutamate synthase (NADPH) large chain: gltB_1, gltB_2; glutamate synthase (NADPH) small chain: gltD_1, gltD_2.
L-Glutamate <=> 2-Oxoglutarate. L-Glutamate + NAD+ + H2O <=> 2-Oxoglutarate + Ammonia + NADH + H+ (R00243, EC 1.4.1.2, 1.4.1.3). Catalysed by glutamate dehydrogenase (NAD(P)+): gluD; glutamate dehydrogenase: gdh_2 (HUW46_06897).
